Nucleotide interconversion in Streptococcus mutans 3SN1
Subsystem of AGORA2 Streptococcus mutans 3SN1, a genome-scale metabolic model of Streptococcus mutans 3SN1, version 2.01. It holds 56 reactions and 47 genes.

1. Adenylate Kinase, EC 2.7.4.3
   AMP + ATP <-> 2 ADP  (cytosol)
   Genes: 857149.3.432_17.peg

2. adenylate kinase (dTTP)
   AMP + dTTP <-> ADP + dTDP  (cytosol)
   Genes: 857149.3.432_17.peg

3. Adentylate Kinase (GTP), EC 2.7.4.10, 2.7.4.4
   AMP + GTP <-> ADP + GDP  (cytosol)
   Genes: 857149.3.432_17.peg

4. Adenylate Cyclase, EC 4.6.1.1
   ATP -> 3,5-cyclic AMP(1-) + Diphosphate  (cytosol)
   Genes: (WP_002266008.1 or SMU26_RS07045) or (SMU26_RS07045 or WP_002266008.1)

5. ADPribose Diphosphatase, EC 3.6.1.13
   ADPribose + H2O -> AMP + 2 H+ + alpha-D-Ribose 5-phosphate  (cytosol)
   Genes: WP_002263556.1 or SMU26_RS00455 or SMU26_RS05975

6. Adenylosuccinate Synthase, EC 6.3.4.4
   L-aspartate + GTP + IMP -> N6-(1,2-Dicarboxyethyl)-AMP + GDP + 2 H+ + phosphate  (cytosol)
   Genes: 857149.3.1622.peg

7. 3, 5-Bisphosphate Nucleotidase, EC 3.1.3.7, 3.1.3.97
   H2O + adenosine 3,5-bismonophosphate(4-) -> AMP + phosphate  (cytosol)

8. CTP Synthase (NH3), EC 6.3.4.2
   ATP + Ammonium + UTP -> ADP + CTP + 2 H+ + phosphate  (cytosol)
   Genes: SMU26_RS01395 or (WP_002264885.1 or SMU26_RS04555)

9. adenylate kinase (CTP)
   AMP + CTP <-> ADP + CDP  (cytosol)
   Genes: 857149.3.432_17.peg

10. Cytidylate Kinase (CMP), EC 2.7.4.14, 2.7.4.25
   ATP + CMP <-> ADP + CDP  (cytosol)
   Genes: SMU26_RS03095 or cmk

11. Ribonucleoside-Diphosphate Reductase (CDP), EC 1.17.4.1
   CDP + Reduced thioredoxin -> dCDP + H2O + Oxidized thioredoxin  (cytosol)
   Genes: SMU26_RS03560 and SMU26_RS03175 and SMU26_RS03555

12. adenylate kinase (dCTP)
   AMP + dCTP <-> ADP + dCDP  (cytosol)
   Genes: 857149.3.432_17.peg

13. Cytidylate Kinase (dCMP), EC 2.7.4.13, 2.7.4.14, 2.7.4.25
   ATP + dCMP <-> ADP + dCDP  (cytosol)
   Genes: cmk or SMU26_RS03095

14. ribonucleoside-triphosphate reductase (CTP), EC 1.17.4.2
   CTP + Reduced thioredoxin -> dCTP + H2O + Oxidized thioredoxin  (cytosol)
   Genes: SMU26_RS09400

15. ATPcytidine 5-Phosphotransferase, EC 2.7.1.213, 2.7.1.48
   ATP + Cytidine -> ADP + CMP + H+  (cytosol)
   Genes: SMU26_RS06720 or WP_002273305.1

16. cytidine kinase (GTP), EC 2.7.1.213, 2.7.1.48
   Cytidine + GTP -> CMP + GDP + H+  (cytosol)
   Genes: SMU26_RS06720 or WP_002273305.1

17. ITPcytidine 5-phosphotransferase, EC 2.7.4.14
   Cytidine + ITP(3-) -> CMP + H+ + IDP(3-)  (cytosol)
   Genes: SMU26_RS03095 or cmk

18. UTPcytidine 5-phosphotransferase, EC 2.7.1.48
   Cytidine + UTP -> CMP + H+ + UDP  (cytosol)
   Genes: SMU26_RS06720 or WP_002273305.1

19. Deoxyguanylate Kinase (dGMP:ATP), EC 2.7.4.12, 2.7.4.13, 2.7.4.8
   ATP + dGMP <-> ADP + dGDP  (cytosol)
   Genes: (SMU26_RS00880 or gmk) or (gmk or SMU26_RS00880)

20. adenylate kinase (dGTP)
   AMP + dGTP <-> ADP + dGDP  (cytosol)
   Genes: 857149.3.432_17.peg

21. Deoxyuridine Kinase (ATP:Deoxyuridine), EC 2.7.1.145, 2.7.1.21
   ATP + Deoxyuridine -> ADP + dUMP + H+  (cytosol)
   Genes: I6L88_RS03990 or SMU26_RS07225

22. Thymidylate Synthase, EC 2.1.1.45
   dUMP + 5,10-Methylenetetrahydrofolate -> 7,8-Dihydrofolate + dTMP  (cytosol)
   Genes: 857149.3.1036_20.peg

23. DTMP Kinase, EC 2.7.4.12, 2.7.4.13, 2.7.4.9
   ATP + dTMP -> ADP + dTDP  (cytosol)
   Genes: WP_002273386.1 or SMU26_RS07595

24. ATP:dUMP Phosphotransferase, EC 3.2.1.18
   ATP + dUMP <-> ADP + dUDP  (cytosol)
   Genes: gmk or SMU26_RS00880

25. adenylate kinase (dUTP)
   AMP + dUTP <-> ADP + dUDP  (cytosol)
   Genes: 857149.3.432_17.peg

26. Deoxyuridine Phosphorylase, EC 2.4.2.1, 2.4.2.2, 2.4.2.3, 2.4.2.4
   Deoxyuridine + phosphate <-> 2-Deoxy-D-ribose 1-phosphate + uracil  (cytosol)
   Genes: (SMU26_RS06860 or SMU26_RS06850) or (WP_002273367.1 or SMU26_RS07395) or (WP_002273316.1 or WP_002272839.1 or WP_002274761.1)

27. GTP:GTP guanylyltransferase
   2 GTP + H+ <-> Bis(5-guanosyl) tetraphosphate/GppppG + Diphosphate  (cytosol)
   Genes: WP_002273131.1

28. IMP Dehydrogenase, EC 1.1.1.205
   H2O + IMP + NAD+ -> H+ + NADH + Xanthosine 5-phosphate  (cytosol)
   Genes: 857149.3.1439_19.peg

29. GMP Synthase, EC 6.3.5.2
   ATP + L-glutamine + H2O + Xanthosine 5-phosphate -> AMP + L-glutamate + GMP + 2 H+ + Diphosphate  (cytosol)
   Genes: 857149.3.119_17.peg

30. Guanylate Kinase (GMP:ATP), EC 2.7.4.8
   ATP + GMP <-> ADP + GDP  (cytosol)
   Genes: (SMU26_RS00880 or gmk) or (SMU26_RS00880 or gmk)

31. guanylate kinase (GMPdATP), EC 2.7.4.8
   dATP + GMP <-> dADP + GDP  (cytosol)
   Genes: gmk or SMU26_RS00880

32. adenylate kinase (dATP)
   AMP + dATP <-> ADP + dADP  (cytosol)
   Genes: 857149.3.432_17.peg

33. ATP:AMP Phosphotransferase Ec:2.7.4.11
   ATP + dAMP(2-) <-> ADP + dADP  (cytosol)
   Genes: I6L88_RS07980 or SMU26_RS02135

34. 5-Nucleotidase (GMP), EC 3.1.3.5
   GMP + H2O -> Guanosine + phosphate  (cytosol)
   Genes: SMU26_RS08770

35. Guanosine Aminohydrolase, EC 3.5.4.15
   Guanosine + H2O + H+ <-> Ammonium + xanthosine  (cytosol)
   Genes: hisI or SMU26_RS08275

36. Purine-Nucleoside Phosphorylase (Xanthosine), EC 2.4.2.-, 2.4.2.1
   phosphate + xanthosine <-> alpha-D-Ribose 1-phosphate + Xanthine  (cytosol)
   Genes: (SMU26_RS06850 or SMU26_RS06860) or (WP_002272839.1 or WP_002274761.1 or WP_002273316.1)

37. Purine-Nucleoside Phosphorylase (Adenosine), EC 2.4.2.1
   Adenosine + phosphate <-> Adenine + alpha-D-Ribose 1-phosphate  (cytosol)
   Genes: (SMU26_RS06860 or SMU26_RS06850) or (WP_002274761.1 or WP_002272839.1 or WP_002273316.1)

38. 5-Nucleotidase (XMP), EC 3.1.3.5
   H2O + Xanthosine 5-phosphate -> phosphate + xanthosine  (cytosol)
   Genes: SMU26_RS08770

39. Inosine hydrolase, EC 3.2.2.8
   H2O + Inosine -> Hypoxanthine + D-ribose  (cytosol)
   Genes: WP_002272917.1

40. ATP:nucleoside-phosphate phosphotransferase
   ATP + Nucleoside phosphate <-> ADP + Nucleoside diphosphate  (cytosol)
   Genes: SMU26_RS00880 or gmk

41. 5-Nucleotidase (dAMP), EC 3.1.3.5, 3.1.3.89
   dAMP(2-) + H2O -> 2-deoxyadenosine + phosphate  (cytosol)
   Genes: SMU26_RS08770

42. Deoxyadenosine Deaminase, EC 3.5.4.4
   2-deoxyadenosine + H2O + H+ -> Deoxyinosine + Ammonium  (cytosol)
   Genes: SMU26_RS05245 or WP_002267283.1

43. 5-Nucleotidase (AMP), EC 3.1.3.5
   AMP + H2O -> Adenosine + phosphate  (cytosol)
   Genes: SMU26_RS08770

44. Adenosine Kinase, EC 2.7.1.20, 2.7.1.74
   Adenosine + ATP -> ADP + AMP + H+  (cytosol)
   Genes: WP_019315432.1 or SMU26_RS01650

45. 5-Nucleotidase (dGMP), EC 3.1.3.5, 3.1.3.89
   dGMP + H2O -> Deoxyguanosine + phosphate  (cytosol)
   Genes: SMU26_RS08770

46. Ribonucleoside-Diphosphate Reductase (ADP), EC 1.17.4.1
   ADP + Reduced thioredoxin -> dADP + H2O + Oxidized thioredoxin  (cytosol)
   Genes: SMU26_RS03175 and SMU26_RS03560 and SMU26_RS03555

47. Ribonucleoside-Diphosphate Reductase (GDP), EC 1.17.4.1
   GDP + Reduced thioredoxin -> dGDP + H2O + Oxidized thioredoxin  (cytosol)
   Genes: SMU26_RS03560 and SMU26_RS03175 and SMU26_RS03555

48. Ribonucleoside-Diphosphate Reductase (UDP), EC 1.17.4.1
   Reduced thioredoxin + UDP -> dUDP + H2O + Oxidized thioredoxin  (cytosol)
   Genes: SMU26_RS03560 and SMU26_RS03175 and SMU26_RS03555

49. ribonucleoside-triphosphate reductase (ATP), EC 1.17.4.2
   ATP + Reduced thioredoxin -> dATP + H2O + Oxidized thioredoxin  (cytosol)
   Genes: SMU26_RS09400

50. ribonucleoside-triphosphate reductase (GTP), EC 1.17.4.2
   GTP + Reduced thioredoxin -> dGTP + H2O + Oxidized thioredoxin  (cytosol)
   Genes: SMU26_RS09400

51. Nucleoside triphosphate tripolyhydrolase, EC 3.1.5.1
   dGTP + H2O -> Deoxyguanosine + triphosphate(5-)  (cytosol)
   Genes: WP_002273033.1 or SMU26_RS02970

52. adenylate kinase (Inorganic triphosphate), EC 2.7.4.3
   AMP + triphosphate(5-) <-> ADP + Diphosphate  (cytosol)
   Genes: SMU26_RS02135 or I6L88_RS07980

53. ribonucleoside-triphosphate reductase (UTP), EC 1.17.4.2
   Reduced thioredoxin + UTP -> dUTP + H2O + Oxidized thioredoxin  (cytosol)
   Genes: SMU26_RS09400

54. Thymidine Kinase (ATP:Thymidine), EC 2.7.1.145, 2.7.1.21
   ATP + Thymidine -> ADP + dTMP + H+  (cytosol)
   Genes: I6L88_RS03990 or SMU26_RS07225

55. UMP Kinase, EC 2.7.4.14, 2.7.4.22, 2.7.4.4
   ATP + UMP <-> ADP + UDP  (cytosol)
   Genes: (I6L88_RS07980 or SMU26_RS02135) or (gmk or SMU26_RS00880)

56. Uridine triphosphate:AMP phosphotransferase, EC 2.7.4.10
   AMP + UTP <-> ADP + UDP  (cytosol)
   Genes: 857149.3.432_17.peg